Achromobacter xylosoxidans GCA_900009125.1 (cristalzucsd/Achromobacter_xylosoxidans): Valine, leucine and isoleucine degradation
Organism: Achromobacter xylosoxidans
3 reactions and 7 genes.
The model file names no subsystems; reactions are grouped by the subsystem or pathway that their identifiers have in BiGG, VMH, KEGG or MetaCyc, so a group may be only a fragment of its pathway.

1. Methylcrotonoyl-CoA carboxylase, EC 6.4.1.4
   ATP + Bicarbonate + 3-Methylbut-2-enoyl-CoA => H+ + ADP + Phosphate + 3-Methylglutaconyl-CoA  (cytoplasm)
   Genes: G_CUR72491__46__1 and G_CUR72490__46__1

2. Methylglutaconyl-CoA hydratase, EC 4.2.1.18
   H2O + 3-Methylglutaconyl-CoA <=> Hydroxymethylglutaryl CoA  (cytoplasm)
   Genes: G_CUR74957__46__1 or G_CUR74026__46__1

3. 2-oxoisovalerate dehydrogenase (acylating; 4-methyl-2-oxopentaoate), EC 1.2.1, 1.2.1.25
   NAD+ + 4-Methyl-2-oxopentanoate + CoA <=> NADH + CO2 + Isovaleryl-CoA  (cytoplasm)
   Genes: G_CUR75231__46__1 and G_CUR75236__46__1 and G_CUR75229__46__1 and G_CUR75231__46__1

Genes: G_CUR72491__46__1, G_CUR72490__46__1, G_CUR74957__46__1, G_CUR74026__46__1, G_CUR75231__46__1, G_CUR75236__46__1, G_CUR75229__46__1